One subsystem of 525897.5 (emmamglass/ProbioticsAndWomensHealth), a genome-scale metabolic model of Desulfomicrobium baculatum DSM 4028: 6 reactions and 13 genes.
The model file names no subsystems; reactions are grouped by the subsystem or pathway that their identifiers have in BiGG, VMH, KEGG or MetaCyc, so a group may be only a fragment of its pathway.
Identifiers like achr:C2U31_11105 are KEGG genes, often of other species, which seem to stand in for this genome's matching genes.

1. ATP:propanoate phosphotransferase, EC 2.7.2.1, 2.7.2.15
   Propionate + ATP <=> Propionyl phosphate + ADP  (cytosol)
   Genes: achr:C2U31_11105 or dba:Dbac_1049

2. PTAALT-RXN, EC 2.3.1.-, 2.3.1.222, 2.3.1.8
   Phosphate + Propionyl-CoA <=> CoA + Propionyl phosphate  (cytosol)
   Genes: dba:Dbac_1048 or caa:Caka_1050

3. ATP:propanoate adenyltransferase, EC 6.2.1.1, 6.2.1.17
   ATP + Propionate => Propionyladenylate + PPi  (cytosol)
   Genes: dba:Dbac_1478 or rch:RUM_09930 or dba:Dbac_3166 or dba:Dbac_0109 or tsc:TSC_c07440

4. Propionyladenylate:Coa Propionyltransferase, EC 6.2.1.1, 6.2.1.17
   CoA + Propionyladenylate <=> AMP + H+ + Propionyl-CoA  (cytosol)
   Genes: dba:Dbac_1478 or rch:RUM_09930 or dba:Dbac_3166 or dba:Dbac_0109 or tsc:TSC_c07440

5. Propanoate:CoA ligase (ADP-forming), EC 6.2.1.13
   Propionate + ATP + CoA <=> ADP + Phosphate + Propionyl-CoA  (cytosol)
   Genes: dfd:Desfe_0977 or rci:RCIX1774

6. 2-Oxobutanoate formate lyase, EC 2.3.1.-, 2.3.1.54
   CoA + 2-Oxobutyrate <=> Formate + Propionyl-CoA  (cytosol)
   Genes: pca:Pcar_1397 or dvu:DVU2824

Genes: achr:C2U31_11105, dba:Dbac_1049, dba:Dbac_1478, rch:RUM_09930, dba:Dbac_3166, dba:Dbac_0109, tsc:TSC_c07440, dba:Dbac_1048, caa:Caka_1050, dfd:Desfe_0977, rci:RCIX1774, pca:Pcar_1397, dvu:DVU2824

Subsystem: Propanoate metabolism